One subsystem of 431947.7 (emmamglass/PATHGENN), a genome-scale metabolic model of Porphyromonas gingivalis ATCC 33277: 8 reactions and 10 genes.
The model file names no subsystems; reactions are grouped by the subsystem or pathway that their identifiers have in BiGG, VMH, KEGG or MetaCyc, so a group may be only a fragment of its pathway.
Identifiers like pgn:PGN_2081 are KEGG genes, often of other species, which seem to stand in for this genome's matching genes.

- Pyruvate + H+ + Glyceraldehyde3-phosphate -> 1-deoxy-D-xylulose5-phosphate + CO2 in the cytosol. 1-Deoxy-D-Xylulose-5-Phosphate Synthase (EC 2.2.1.7), encoded by pgn:PGN_2081.
- Toxopyrimidine + ATP <-> ADP + H+ + 4-Amino-5-phosphomethyl-2-methylpyrimidine in the cytosol. Hydroxymethylpyrimidine Kinase (Phosphorylating) (EC 2.7.1.49), encoded by peo:AS203_08770 or pje:CRM71_07580 or pgn:PGN_0159.
- 4-Amino-5-phosphomethyl-2-methylpyrimidine + ATP <-> 4-Amino-2-methyl-5-diphosphomethylpyrimidine + ADP in the cytosol. Hydroxymethylpyrimidine Phosphokinase (EC 2.7.4.7), encoded by peo:AS203_08770 or pje:CRM71_07580 or pgn:PGN_0159.
- 4-Methyl-5--2-phosphoethyl-thiazole + H+ + 4-Amino-2-methyl-5-diphosphomethylpyrimidine <-> PPi + Thiamine phosphate in the cytosol. Tmp-Ppase (EC 2.5.1.3), encoded by pgn:PGN_0159.
- Thiamine phosphate + H2O -> Phosphate + H+ + Thiamin in the cytosol. Rxnqt-4191.D (EC 3.1.3.-, 3.1.3.100, 3.1.3.2), encoded by pgn:PGN_1049 or pgn:PGN_1831 or llm:llmg_1854 or psuu:Psuf_007680.
- Thiamin + ATP <-> AMP + TPP + H+ in the cytosol. Thiamine Pyrophosphokinase (EC 2.7.6.2), encoded by pgi:PG_1897.
- H2O + TPP <-> Phosphate + H+ + Thiamine phosphate in the cytosol. Thiamin Diphosphate Phosphohydrolase (EC 3.6.1.15), encoded by pgn:PGN_1831 or psuu:Psuf_007680.
- ATP + Thiamine phosphate -> ADP + TPP in the cytosol. ATP:thiamin-phosphate phosphotransferase (EC 2.7.4.16), encoded by pgn:PGN_0678.

Subsystem: Thiamine metabolism